Starch and sucrose metabolism in Rhodotorula toruloides
Subsystem of rhtoGEM (SysBioChalmers/workshops), a genome-scale metabolic model of Rhodotorula toruloides. It holds 19 reactions and 22 genes.

1. alpha,alpha-trehalase, EC 3.2.1.28
   H2O + trehalose -> 2 D-glucose  (vacuole)
   Genes: RHTO_00226
   Note: Included by getModelFromHomology

2. alpha-glucosidase, EC 3.2.1.10, 3.2.1.20
   H2O + maltose -> 2 D-glucose  (cytoplasm)
   Genes: RHTO_00229
   Note: Included by getModelFromHomology

3. hexokinase (D-glucose:ATP), EC 2.7.1.1, 2.7.1.2
   ATP + D-glucose -> ADP + D-glucose 6-phosphate + H+  (cytoplasm)
   Genes: RHTO_06072 or RHTO_06870
   Note: Included by getModelFromHomology

4. alpha,alpha-trehalose-phosphate synthase (UDP-forming), EC 2.4.1.15, 3.1.3.12
   D-glucose 6-phosphate + UDP-D-glucose -> alpha,alpha-trehalose 6-phosphate + H+ + UDP  (cytoplasm)
   Genes: RHTO_01529 or RHTO_06117
   Note: Identified by MENECO to produce biomass components

5. trehalose-phosphatase, EC 2.4.1.15, 3.1.3.12
   alpha,alpha-trehalose 6-phosphate + H2O -> phosphate + trehalose  (cytoplasm)
   Genes: RHTO_01529
   Note: Identified by MENECO to produce biomass components

6. alpha,alpha-trehalase, EC 3.2.1.28
   H2O + trehalose -> 2 D-glucose  (cytoplasm)
   Genes: RHTO_00226
   Note: Included by getModelFromHomology

7. glucose-6-phosphate isomerase, EC 5.3.1.9
   D-glucose 6-phosphate <-> D-fructose 6-phosphate  (cytoplasm)
   Genes: RHTO_04058
   Note: Included by getModelFromHomology

8. phosphoglucomutase, EC 5.4.2.2
   D-glucose 6-phosphate <-> D-glucose 1-phosphate  (cytoplasm)
   Genes: RHTO_07820
   Note: Included by getModelFromHomology

9. UTP-glucose-1-phosphate uridylyltransferase, EC 2.7.7.9
   D-glucose 1-phosphate + H+ + UTP <-> diphosphate + UDP-D-glucose  (cytoplasm)
   Genes: RHTO_06551
   Note: Included by getModelFromHomology

10. 1,3-beta-glucan synthase, EC 2.4.1.34
   UDP-D-glucose [cytoplasm] -> (1->3)-beta-D-glucan [cell envelope] + H+ [cytoplasm] + UDP [cytoplasm]
   Genes: (RHTO_05280 and RHTO_02657) or RHTO_05280
   Note: Included by getModelFromHomology

11. glycogen (starch) synthase, EC 2.4.1.11, 2.4.1.186
   H2O + UDP-D-glucose -> glycogen + H+ + UDP  (cytoplasm)
   Genes: RHTO_04065 and RHTO_05749
   Note: Identified by MENECO to produce biomass components

12. glucan 1,4-alpha-glucosidase, EC 2.4.1.25, 3.2.1.33
   glycogen + H2O -> D-glucose  (cytoplasm)
   Genes: RHTO_05039
   Note: Included by getModelFromHomology

13. glycogen phosphorylase, EC 2.4.1.1
   glycogen + phosphate -> D-glucose 1-phosphate  (cytoplasm)
   Genes: RHTO_01053
   Note: Included by getModelFromHomology

14. exo-1,3-beta-glucan glucohydrase, EC 3.2.1.58, 3.2.1.6
   (1->3)-beta-D-glucan + H2O -> D-glucose  (extracellular)
   Genes: RHTO_01931 or RHTO_02076
   Note: Identified from homology, manual curation

15. hexokinase (D-fructose:ATP), EC 2.7.1.1
   ATP + D-fructose -> ADP + D-fructose 6-phosphate + H+  (cytoplasm)
   Genes: RHTO_06072 or RHTO_06870
   Note: Included by getModelFromHomology

16. hexokinase (D-mannose:ATP), EC 2.7.1.1
   ATP + D-mannose -> ADP + D-mannose 6-phosphate + H+  (cytoplasm)
   Genes: RHTO_06072 or RHTO_06870
   Note: Included by getModelFromHomology

17. phosphopentomutase, EC 5.4.2.2, 5.4.2.7
   alpha-D-ribose 1-phosphate(2-) <-> ribose-5-phosphate  (cytoplasm)
   Genes: RHTO_01766 or RHTO_07820
   Note: Included by getModelFromHomology

18. sucrose hydrolyzing enxyme, EC 3.2.1.26
   H2O + sucrose -> D-fructose + D-glucose  (extracellular)
   Genes: RHTO_05421
   Note: Included by getModelFromHomology

19. cellobiose glucohydrolase, EC 3.2.1.21
   cellobiose + H2O -> 2 D-glucose  (cytoplasm)
   Genes: RHTO_05581 or RHTO_05582 or RHTO_06637
   Note: Included by getModelFromHomology